Transport in an organism or community that the file does not name (part 47 of 103)
Subsystem of modelKMX_Insulin (edkerk/pcSecYeastSpecies), a genome-scale metabolic model of an organism or community that the file does not name. It holds 21468 reactions and 269 genes.
The model file names no subsystems; reactions are grouped by the subsystem or pathway that their identifiers have in BiGG, VMH, KEGG or MetaCyc, so a group may be only a fragment of its pathway.

reaction | equation | compartment | EC | gene rule | PMID
KLMA_10831_export sp to cytosol | KLMA_10831_sp [endoplasmic reticulum] → KLMA 10831 sp [cytoplasm] | several | - | - | -
KLMA_10831_M9_Survaliancecplx formation of misfoled protein_Yos9p_Hrd1p_Hrd3p | 8 Ubiquitin for Transfer [cytoplasm] + KLMA_10831_M9_misf_G5 [endoplasmic reticulum] → 8 Ubiquitin [cytoplasm] + KLMA 10831 M9 misf G6 [cytoplasm] | several | - | - | -
KLMA 10831 M9 ERAD sec Dsk2p Rad23p Png1p Uba1p complex | KLMA 10831 M9 misf G6 [cytoplasm] → 10 N-acetyl-alpha-D-glucosamine 1-phosphate [cytoplasm] + 35 D-mannose [endoplasmic reticulum] + KLMA 10831 misfolding [cytoplasm] | several | - | - | -
KLMA 10831 M8 GNG G4 mature LDSV Arf1p Sec3p Sec5p Sec6p Sec8p Sec10p Sec15p Exo70p Exo84p Sec4p Chc1p Clc1p | H2O [cytoplasm] + GTP [cytoplasm] + KLMA 10831 M8 GNG G4 mature[Golgi] [Golgi] → H+ [cytoplasm] + phosphate [cytoplasm] + GDP [cytoplasm] + KLMA_10831_folding [cell envelope] | several | - | - | -
r_1310_12_fwd_complex_formation | KLMA_10831_folding [cell envelope] → r 1310 12 fwd complex [cytoplasm] | several | - | - | -
r_1310_12_rvs_complex_formation | KLMA_10831_folding [cell envelope] → r 1310 12 rvs complex [cytoplasm] | several | - | - | -
r_1360_12_fwd_complex_formation | KLMA_10831_folding [cell envelope] → r 1360 12 fwd complex [cytoplasm] | several | - | - | -
r_1360_12_rvs_complex_formation | KLMA_10831_folding [cell envelope] → r 1360 12 rvs complex [cytoplasm] | several | - | - | -
r_1478_26_fwd_complex_formation | KLMA_10831_folding [cell envelope] → r 1478 26 fwd complex [cytoplasm] | several | - | - | -
r_1478_26_rvs_complex_formation | KLMA_10831_folding [cell envelope] → r 1478 26 rvs complex [cytoplasm] | several | - | - | -
KLMA_10834 Signal peptidase | H2O [cytoplasm] + KLMA 10834 translocate 3 [cytoplasm] → KLMA_10834 [endoplasmic reticulum] + KLMA_10834_sp [endoplasmic reticulum] | several | - | - | -
KLMA_10834_export sp to cytosol | KLMA_10834_sp [endoplasmic reticulum] → KLMA 10834 sp [cytoplasm] | several | - | - | -
KLMA_10834_DSB_M9_Survaliancecplx formation of misfoled protein_Yos9p_Hrd1p_Hrd3p | 8 Ubiquitin for Transfer [cytoplasm] + KLMA_10834_DSB_M9_misf_G5 [endoplasmic reticulum] → 8 Ubiquitin [cytoplasm] + KLMA 10834 DSB M9 misf G6 [cytoplasm] | several | - | - | -
KLMA 10834 DSB M9 ERAD sec Dsk2p Rad23p Png1p Uba1p complex | KLMA 10834 DSB M9 misf G6 [cytoplasm] → 10 N-acetyl-alpha-D-glucosamine 1-phosphate [cytoplasm] + 35 D-mannose [endoplasmic reticulum] + KLMA 10834 misfolding [cytoplasm] | several | - | - | -
KLMA 10834 DSB M8 GNG G4 mature HDSVI Arf1p Pep12p Swa2p Chc1p Clc1p Apl4p Apl2p Apm1p Aps1p | H2O [cytoplasm] + GTP [cytoplasm] + KLMA 10834 DSB M8 GNG G4 mature[Golgi] [Golgi] → H+ [cytoplasm] + phosphate [cytoplasm] + GDP [cytoplasm] + KLMA_10834_DSB_M8_GNG_G4_mature [cell envelope] | several | - | - | -
KLMA 10834 DSB M8 GNG G4 mature HDSVII Vps1p Chc1p Clc1p | H2O [cytoplasm] + GTP [cytoplasm] + KLMA_10834_DSB_M8_GNG_G4_mature [cell envelope] → H+ [cytoplasm] + phosphate [cytoplasm] + GDP [cytoplasm] + KLMA 10834 folding [extracellular] | several | - | - | -
r_1140_1_complex_formation | KLMA 10834 folding [extracellular] → r 1140 1 complex [cytoplasm] | several | - | - | -
KLMA_10836_Post_translation_PSTA_sec_BIP_NEFS_complex | 13 ATP [cytoplasm] + 13 H2O [cytoplasm] + KLMA 10836 translocate 3 [cytoplasm] → 13 H+ [cytoplasm] + 13 ADP [cytoplasm] + 13 phosphate [cytoplasm] + KLMA_10836 [endoplasmic reticulum] | several | - | - | -
KLMA_10836_Survaliancecplx formation of misfoled protein_Yos9p_Hrd1p_Hrd3p | 8 Ubiquitin for Transfer [cytoplasm] + KLMA_10836_misf_G5 [endoplasmic reticulum] → 8 Ubiquitin [cytoplasm] + KLMA 10836 misf G6 [cytoplasm] | several | - | - | -
KLMA 10836 mature LDSV Arf1p Sec3p Sec5p Sec6p Sec8p Sec10p Sec15p Exo70p Exo84p Sec4p Chc1p Clc1p | H2O [cytoplasm] + GTP [cytoplasm] + KLMA 10836 mature[Golgi] [Golgi] → H+ [cytoplasm] + phosphate [cytoplasm] + GDP [cytoplasm] + KLMA_10836_folding [cell envelope] | several | - | - | -
r_1320_1_complex_formation | KLMA_10836_folding [cell envelope] → r 1320 1 complex [cytoplasm] | several | - | - | -
r_1329_1_complex_formation | KLMA_10836_folding [cell envelope] → r 1329 1 complex [cytoplasm] | several | - | - | -
r_1351_1_complex_formation | KLMA_10836_folding [cell envelope] → r 1351 1 complex [cytoplasm] | several | - | - | -
r_1386_1_complex_formation | KLMA_10836_folding [cell envelope] → r 1386 1 complex [cytoplasm] | several | - | - | -
r_1387_1_complex_formation | KLMA_10836_folding [cell envelope] → r 1387 1 complex [cytoplasm] | several | - | - | -
KLMA_20004_Post_translation_PSTA_sec_BIP_NEFS_complex | 20 ATP [cytoplasm] + 20 H2O [cytoplasm] + KLMA 20004 translocate 3 [cytoplasm] → 20 H+ [cytoplasm] + 20 ADP [cytoplasm] + 20 phosphate [cytoplasm] + KLMA_20004 [endoplasmic reticulum] | several | - | - | -
KLMA_20004_Survaliancecplx formation of misfoled protein_Yos9p_Hrd1p_Hrd3p | 8 Ubiquitin for Transfer [cytoplasm] + KLMA_20004_misf_G5 [endoplasmic reticulum] → 8 Ubiquitin [cytoplasm] + KLMA 20004 misf G6 [cytoplasm] | several | - | - | -
KLMA 20004 mature LDSV Arf1p Sec3p Sec5p Sec6p Sec8p Sec10p Sec15p Exo70p Exo84p Sec4p Chc1p Clc1p | H2O [cytoplasm] + GTP [cytoplasm] + KLMA 20004 mature[Golgi] [Golgi] → H+ [cytoplasm] + phosphate [cytoplasm] + GDP [cytoplasm] + KLMA_20004_folding [cell envelope] | several | - | - | -
r_1615_complex_formation | KLMA_20004_folding [cell envelope] → r 1615 complex [cytoplasm] | several | - | - | -
Importing KLMA_20005 into m | KLMA 20005 peptide [cytoplasm] → KLMA 20005 peptide [mitochondrion] | several | - | - | -
export KLMA_20005 subunit from m | KLMA 20005 subunit [mitochondrion] → KLMA 20005 subunit [cytoplasm] | several | - | - | -
KLMA_20008 Signal peptidase | H2O [cytoplasm] + KLMA 20008 translocate 3 [cytoplasm] → KLMA_20008 [endoplasmic reticulum] + KLMA_20008_sp [endoplasmic reticulum] | several | - | - | -
KLMA_20008_OG_EROG_Pmt2p_Pmt5p_Pmt1p_Pmt6p_Pmt4p_Pmt3p_complex ER O-glycosylation | 2 dolichyl D-mannosyl phosphate [endoplasmic reticulum] + KLMA_20008 [endoplasmic reticulum] → 2 dolichyl phosphate[endoplasmic reticulum] + KLMA_20008_OG_M1 [endoplasmic reticulum] | several | - | - | -
KLMA_20008_export sp to cytosol | KLMA_20008_sp [endoplasmic reticulum] → KLMA 20008 sp [cytoplasm] | several | - | - | -
KLMA_20008_OG_M1_M9_Survaliancecplx formation of misfoled protein_Yos9p_Hrd1p_Hrd3p | 8 Ubiquitin for Transfer [cytoplasm] + KLMA_20008_OG_M1_M9_misf_G5 [endoplasmic reticulum] → 8 Ubiquitin [cytoplasm] + KLMA 20008 OG M1 M9 misf G6 [cytoplasm] | several | - | - | -
KLMA 20008 OG M1 M9 ERAD sec Dsk2p Rad23p Png1p Uba1p complex | KLMA 20008 OG M1 M9 misf G6 [cytoplasm] → 6 N-acetyl-alpha-D-glucosamine 1-phosphate [cytoplasm] + 23 D-mannose [endoplasmic reticulum] + KLMA 20008 misfolding [cytoplasm] | several | - | - | -
KLMA 20008 OG M1 M8 GNG G4 GOG G2 mature LDSV Arf1p Sec3p Sec5p Sec6p Sec8p Sec10p Sec15p Exo70p Exo84p Sec4p Chc1p Clc1p | H2O [cytoplasm] + GTP [cytoplasm] + KLMA 20008 OG M1 M8 GNG G4 GOG G2 mature[Golgi] [Golgi] → H+ [cytoplasm] + phosphate [cytoplasm] + GDP [cytoplasm] + KLMA_20008_folding [cell envelope] | several | - | - | -
r_1176_5_fwd_complex_formation | KLMA_20008_folding [cell envelope] → r 1176 5 fwd complex [cytoplasm] | several | - | - | -
r_1176_5_rvs_complex_formation | KLMA_20008_folding [cell envelope] → r 1176 5 rvs complex [cytoplasm] | several | - | - | -
KLMA_20009_Post_translation_PSTA_sec_BIP_NEFS_complex | 7 ATP [cytoplasm] + 7 H2O [cytoplasm] + KLMA 20009 translocate 3 [cytoplasm] → 7 H+ [cytoplasm] + 7 ADP [cytoplasm] + 7 phosphate [cytoplasm] + KLMA_20009 [endoplasmic reticulum] | several | - | - | -
KLMA_20009_Survaliancecplx formation of misfoled protein_Yos9p_Hrd1p_Hrd3p | 8 Ubiquitin for Transfer [cytoplasm] + KLMA_20009_misf_G5 [endoplasmic reticulum] → 8 Ubiquitin [cytoplasm] + KLMA 20009 misf G6 [cytoplasm] | several | - | - | -
KLMA 20009 mature LDSV Arf1p Sec3p Sec5p Sec6p Sec8p Sec10p Sec15p Exo70p Exo84p Sec4p Chc1p Clc1p | H2O [cytoplasm] + GTP [cytoplasm] + KLMA 20009 mature[Golgi] [Golgi] → H+ [cytoplasm] + phosphate [cytoplasm] + GDP [cytoplasm] + KLMA_20009_folding [cell envelope] | several | - | - | -
r_1554_1_fwd_complex_formation | KLMA_20009_folding [cell envelope] → r 1554 1 fwd complex [cytoplasm] | several | - | - | -
r_1554_1_rvs_complex_formation | KLMA_20009_folding [cell envelope] → r 1554 1 rvs complex [cytoplasm] | several | - | - | -
r_1563_1_fwd_complex_formation | KLMA_20009_folding [cell envelope] → r 1563 1 fwd complex [cytoplasm] | several | - | - | -
r_1563_1_rvs_complex_formation | KLMA_20009_folding [cell envelope] → r 1563 1 rvs complex [cytoplasm] | several | - | - | -
KLMA_20033_Post_translation_PSTA_sec_BIP_NEFS_complex | 12 ATP [cytoplasm] + 12 H2O [cytoplasm] + KLMA 20033 translocate 3 [cytoplasm] → 12 H+ [cytoplasm] + 12 ADP [cytoplasm] + 12 phosphate [cytoplasm] + KLMA_20033 [endoplasmic reticulum] | several | - | - | -
KLMA_20033_Survaliancecplx formation of misfoled protein_Yos9p_Hrd1p_Hrd3p | 8 Ubiquitin for Transfer [cytoplasm] + KLMA_20033_misf_G5 [endoplasmic reticulum] → 8 Ubiquitin [cytoplasm] + KLMA 20033 misf G6 [cytoplasm] | several | - | - | -
KLMA 20033 mature LDSV Arf1p Sec3p Sec5p Sec6p Sec8p Sec10p Sec15p Exo70p Exo84p Sec4p Chc1p Clc1p | H2O [cytoplasm] + GTP [cytoplasm] + KLMA 20033 mature[Golgi] [Golgi] → H+ [cytoplasm] + phosphate [cytoplasm] + GDP [cytoplasm] + KLMA_20033_folding [cell envelope] | several | - | - | -
r_1022_fwd_complex_formation | KLMA_20033_folding [cell envelope] → r 1022 fwd complex [cytoplasm] | several | - | - | -
r_1022_rvs_complex_formation | KLMA_20033_folding [cell envelope] → r 1022 rvs complex [cytoplasm] | several | - | - | -
Importing KLMA_20043 into m | KLMA 20043 peptide [cytoplasm] → KLMA 20043 peptide [mitochondrion] | several | - | - | -
export KLMA_20043 subunit from m | KLMA 20043 subunit [mitochondrion] → KLMA 20043 subunit [cytoplasm] | several | - | - | -
KLMA_20048_Post_translation_PSTA_sec_BIP_NEFS_complex | 19 ATP [cytoplasm] + 19 H2O [cytoplasm] + KLMA 20048 translocate 3 [cytoplasm] → 19 H+ [cytoplasm] + 19 ADP [cytoplasm] + 19 phosphate [cytoplasm] + KLMA_20048 [endoplasmic reticulum] | several | - | - | -
KLMA_20048_Survaliancecplx formation of misfoled protein_Yos9p_Hrd1p_Hrd3p | 8 Ubiquitin for Transfer [cytoplasm] + KLMA_20048_misf_G5 [endoplasmic reticulum] → 8 Ubiquitin [cytoplasm] + KLMA 20048 misf G6 [cytoplasm] | several | - | - | -
KLMA 20048 mature GLER COPI formation Arf1p Gea1p Gea2p Rer1p Erd2p Cop1p Sec26p Sec27p Sec21p Ret2p Sec28p Ret3p | 2 H2O [cytoplasm] + 2 GTP [cytoplasm] + KLMA 20048 mature[Golgi] [Golgi] → 2 H+ [cytoplasm] + 2 phosphate [cytoplasm] + 2 GDP [cytoplasm] + KLMA 20048 mature COPI G1 [cytoplasm] | several | - | - | -
KLMA 20048 mature GLER COPI uncoating and fission Rer1p Ret2p Cop1p Sec27p Sec21p Bet1p | KLMA 20048 mature COPI G1 [cytoplasm] → KLMA_20048_mature [endoplasmic reticulum] | several | - | - | -
KLMA_20048_mature_GLER3_final demand | KLMA_20048_mature [endoplasmic reticulum] → KLMA_20048_folding [endoplasmic reticulum membrane] | several | - | - | -
r_0879_fwd_complex_formation | KLMA_20048_folding [endoplasmic reticulum membrane] → r 0879 fwd complex [cytoplasm] | several | - | - | -
r_0879_rvs_complex_formation | KLMA_20048_folding [endoplasmic reticulum membrane] → r 0879 rvs complex [cytoplasm] | several | - | - | -
Importing KLMA_20057 into p | KLMA 20057 peptide [cytoplasm] → KLMA 20057 peptide [peroxisome] | several | - | - | -
export KLMA_20057 subunit from p | KLMA 20057 subunit [peroxisome] → KLMA 20057 subunit [cytoplasm] | several | - | - | -
Importing KLMA_20062 into m | KLMA 20062 peptide [cytoplasm] → KLMA 20062 peptide [mitochondrion] | several | - | - | -
export KLMA_20062 subunit from m | KLMA 20062 subunit [mitochondrion] → KLMA 20062 subunit [cytoplasm] | several | - | - | -
KLMA_20085 Signal peptidase | H2O [cytoplasm] + KLMA 20085 translocate 3 [cytoplasm] → KLMA_20085 [endoplasmic reticulum] + KLMA_20085_sp [endoplasmic reticulum] | several | - | - | -
KLMA_20085_export sp to cytosol | KLMA_20085_sp [endoplasmic reticulum] → KLMA 20085 sp [cytoplasm] | several | - | - | -
KLMA_20085_GPI_G6_M9_Survaliancecplx formation of misfoled protein_Yos9p_Hrd1p_Hrd3p | 8 Ubiquitin for Transfer [cytoplasm] + KLMA_20085_GPI_G6_M9_misf_G5 [endoplasmic reticulum] → 8 Ubiquitin [cytoplasm] + KLMA 20085 GPI G6 M9 misf G6 [cytoplasm] | several | - | - | -
KLMA 20085 GPI G6 M9 ERAD sec Dsk2p Rad23p Png1p Uba1p complex | KLMA 20085 GPI G6 M9 misf G6 [cytoplasm] → 2 N-acetyl-alpha-D-glucosamine 1-phosphate [cytoplasm] + 7 D-mannose [endoplasmic reticulum] + KLMA 20085 misfolding [cytoplasm] | several | - | - | -
KLMA 20085 GPI G6 M8 GNG G4 mature LDSV Arf1p Sec3p Sec5p Sec6p Sec8p Sec10p Sec15p Exo70p Exo84p Sec4p Chc1p Clc1p | H2O [cytoplasm] + GTP [cytoplasm] + KLMA 20085 GPI G6 M8 GNG G4 mature[Golgi] [Golgi] → H+ [cytoplasm] + phosphate [cytoplasm] + GDP [cytoplasm] + KLMA_20085_folding [cell envelope] | several | - | - | -
r_0177_8_complex_formation | KLMA_20085_folding [cell envelope] → r 0177 8 complex [cytoplasm] | several | - | - | -
KLMA_20093 Signal peptidase | H2O [cytoplasm] + KLMA 20093 translocate 3 [cytoplasm] → KLMA_20093 [endoplasmic reticulum] + KLMA_20093_sp [endoplasmic reticulum] | several | - | - | -
KLMA_20093_export sp to cytosol | KLMA_20093_sp [endoplasmic reticulum] → KLMA 20093 sp [cytoplasm] | several | - | - | -
KLMA_20093_Survaliancecplx formation of misfoled protein_Yos9p_Hrd1p_Hrd3p | 8 Ubiquitin for Transfer [cytoplasm] + KLMA_20093_misf_G5 [endoplasmic reticulum] → 8 Ubiquitin [cytoplasm] + KLMA 20093 misf G6 [cytoplasm] | several | - | - | -
KLMA 20093 mature GLER COPI formation Arf1p Gea1p Gea2p Rer1p Erd2p Cop1p Sec26p Sec27p Sec21p Ret2p Sec28p Ret3p | 2 H2O [cytoplasm] + 2 GTP [cytoplasm] + KLMA 20093 mature[Golgi] [Golgi] → 2 H+ [cytoplasm] + 2 phosphate [cytoplasm] + 2 GDP [cytoplasm] + KLMA 20093 mature COPI G1 [cytoplasm] | several | - | - | -
KLMA 20093 mature GLER COPI uncoating and fission Rer1p Ret2p Cop1p Sec27p Sec21p Bet1p | KLMA 20093 mature COPI G1 [cytoplasm] → KLMA_20093_mature [endoplasmic reticulum] | several | - | - | -
KLMA_20093_mature_GLER3_final demand | KLMA_20093_mature [endoplasmic reticulum] → KLMA_20093_folding [endoplasmic reticulum membrane] | several | - | - | -
r_1223_12_complex_formation | KLMA_20093_folding [endoplasmic reticulum membrane] → r 1223 12 complex [cytoplasm] | several | - | - | -
r_1225_12_complex_formation | KLMA_20093_folding [endoplasmic reticulum membrane] → r 1225 12 complex [cytoplasm] | several | - | - | -
r_1227_11_complex_formation | KLMA_20093_folding [endoplasmic reticulum membrane] → r 1227 11 complex [cytoplasm] | several | - | - | -
r_1229_11_complex_formation | KLMA_20093_folding [endoplasmic reticulum membrane] → r 1229 11 complex [cytoplasm] | several | - | - | -
r_1231_11_complex_formation | KLMA_20093_folding [endoplasmic reticulum membrane] → r 1231 11 complex [cytoplasm] | several | - | - | -
r_1280_11_complex_formation | KLMA_20093_folding [endoplasmic reticulum membrane] → r 1280 11 complex [cytoplasm] | several | - | - | -
r_1287_11_complex_formation | KLMA_20093_folding [endoplasmic reticulum membrane] → r 1287 11 complex [cytoplasm] | several | - | - | -
r_1290_11_complex_formation | KLMA_20093_folding [endoplasmic reticulum membrane] → r 1290 11 complex [cytoplasm] | several | - | - | -
r_1300_10_complex_formation | KLMA_20093_folding [endoplasmic reticulum membrane] → r 1300 10 complex [cytoplasm] | several | - | - | -
r_1302_11_complex_formation | KLMA_20093_folding [endoplasmic reticulum membrane] → r 1302 11 complex [cytoplasm] | several | - | - | -
KLMA_20099_Post_translation_PSTA_sec_BIP_NEFS_complex | 7 ATP [cytoplasm] + 7 H2O [cytoplasm] + KLMA 20099 translocate 3 [cytoplasm] → 7 H+ [cytoplasm] + 7 ADP [cytoplasm] + 7 phosphate [cytoplasm] + KLMA_20099 [endoplasmic reticulum] | several | - | - | -
KLMA_20099_Survaliancecplx formation of misfoled protein_Yos9p_Hrd1p_Hrd3p | 8 Ubiquitin for Transfer [cytoplasm] + KLMA_20099_misf_G5 [endoplasmic reticulum] → 8 Ubiquitin [cytoplasm] + KLMA 20099 misf G6 [cytoplasm] | several | - | - | -
KLMA 20099 mature LDSV Arf1p Sec3p Sec5p Sec6p Sec8p Sec10p Sec15p Exo70p Exo84p Sec4p Chc1p Clc1p | H2O [cytoplasm] + GTP [cytoplasm] + KLMA 20099 mature[Golgi] [Golgi] → H+ [cytoplasm] + phosphate [cytoplasm] + GDP [cytoplasm] + KLMA_20099_folding [cell envelope] | several | - | - | -
r_1554_2_fwd_complex_formation | KLMA_20099_folding [cell envelope] → r 1554 2 fwd complex [cytoplasm] | several | - | - | -
r_1554_2_rvs_complex_formation | KLMA_20099_folding [cell envelope] → r 1554 2 rvs complex [cytoplasm] | several | - | - | -
r_1563_2_fwd_complex_formation | KLMA_20099_folding [cell envelope] → r 1563 2 fwd complex [cytoplasm] | several | - | - | -
r_1563_2_rvs_complex_formation | KLMA_20099_folding [cell envelope] → r 1563 2 rvs complex [cytoplasm] | several | - | - | -
Importing KLMA_20105 into m | KLMA 20105 peptide [cytoplasm] → KLMA 20105 peptide [mitochondrion] | several | - | - | -
export KLMA_20105 subunit from m | KLMA 20105 subunit [mitochondrion] → KLMA 20105 subunit [cytoplasm] | several | - | - | -
KLMA_20114 Signal peptidase | H2O [cytoplasm] + KLMA 20114 translocate 3 [cytoplasm] → KLMA_20114 [endoplasmic reticulum] + KLMA_20114_sp [endoplasmic reticulum] | several | - | - | -
KLMA_20114_OG_EROG_Pmt2p_Pmt5p_Pmt1p_Pmt6p_Pmt4p_Pmt3p_complex ER O-glycosylation | 2 dolichyl D-mannosyl phosphate [endoplasmic reticulum] + KLMA_20114 [endoplasmic reticulum] → 2 dolichyl phosphate[endoplasmic reticulum] + KLMA_20114_OG_M1 [endoplasmic reticulum] | several | - | - | -
KLMA_20114_export sp to cytosol | KLMA_20114_sp [endoplasmic reticulum] → KLMA 20114 sp [cytoplasm] | several | - | - | -
KLMA 20114 OG M1 M9 ERADM sec Sbh1p Sss1p Ssh1p Cdc48p Ubx2p Ufd1p Npl4p complex | 8 Ubiquitin for Transfer [cytoplasm] + KLMA_20114_OG_M1_M9_misf_G5 [endoplasmic reticulum] → 8 Ubiquitin [cytoplasm] + KLMA 20114 OG M1 M9 misf G6 [cytoplasm] | several | - | - | -
KLMA 20114 OG M1 M9 ERAD sec Dsk2p Rad23p Png1p Uba1p complex | KLMA 20114 OG M1 M9 misf G6 [cytoplasm] → 2 N-acetyl-alpha-D-glucosamine 1-phosphate [cytoplasm] + 9 D-mannose [endoplasmic reticulum] + KLMA 20114 misfolding [cytoplasm] | several | - | - | -
KLMA 20114 OG M1 M8 GNG G4 GOG G2 mature GLER COPI formation Arf1p Gea1p Gea2p Rer1p Erd2p Cop1p Sec26p Sec27p Sec21p Ret2p Sec28p Ret3p | 2 H2O [cytoplasm] + 2 GTP [cytoplasm] + KLMA 20114 OG M1 M8 GNG G4 GOG G2 mature[Golgi] [Golgi] → 2 H+ [cytoplasm] + 2 phosphate [cytoplasm] + 2 GDP [cytoplasm] + KLMA 20114 OG M1 M8 GNG G4 GOG G2 mature COPI G1 [cytoplasm] | several | - | - | -
KLMA 20114 OG M1 M8 GNG G4 GOG G2 mature GLER COPI uncoating and fission Rer1p Ret2p Cop1p Sec27p Sec21p Bet1p | KLMA 20114 OG M1 M8 GNG G4 GOG G2 mature COPI G1 [cytoplasm] → KLMA_20114_mature [endoplasmic reticulum] | several | - | - | -
KLMA_20114_OG_M1_M8_GNG_G4_GOG_G2_mature_GLER3_final demand | KLMA_20114_mature [endoplasmic reticulum] → KLMA_20114_folding [endoplasmic reticulum membrane] | several | - | - | -
r_1173_2_fwd_complex_formation | KLMA_20114_folding [endoplasmic reticulum membrane] → r 1173 2 fwd complex [cytoplasm] | several | - | - | -
r_1173_2_rvs_complex_formation | KLMA_20114_folding [endoplasmic reticulum membrane] → r 1173 2 rvs complex [cytoplasm] | several | - | - | -
KLMA_20129_Post_translation_PSTA_sec_BIP_NEFS_complex | 7 ATP [cytoplasm] + 7 H2O [cytoplasm] + KLMA 20129 translocate 3 [cytoplasm] → 7 H+ [cytoplasm] + 7 ADP [cytoplasm] + 7 phosphate [cytoplasm] + KLMA_20129 [endoplasmic reticulum] | several | - | - | -
KLMA_20129_Survaliancecplx formation of misfoled protein_Yos9p_Hrd1p_Hrd3p | 8 Ubiquitin for Transfer [cytoplasm] + KLMA_20129_misf_G5 [endoplasmic reticulum] → 8 Ubiquitin [cytoplasm] + KLMA 20129 misf G6 [cytoplasm] | several | - | - | -
KLMA 20129 mature LDSV Arf1p Sec3p Sec5p Sec6p Sec8p Sec10p Sec15p Exo70p Exo84p Sec4p Chc1p Clc1p | H2O [cytoplasm] + GTP [cytoplasm] + KLMA 20129 mature[Golgi] [Golgi] → H+ [cytoplasm] + phosphate [cytoplasm] + GDP [cytoplasm] + KLMA_20129_folding [cell envelope] | several | - | - | -
r_1631_1_fwd_complex_formation | KLMA_20129_folding [cell envelope] → r 1631 1 fwd complex [cytoplasm] | several | - | - | -
r_1631_1_rvs_complex_formation | KLMA_20129_folding [cell envelope] → r 1631 1 rvs complex [cytoplasm] | several | - | - | -
KLMA_20151 Signal peptidase | H2O [cytoplasm] + KLMA 20151 translocate 3 [cytoplasm] → KLMA_20151 [endoplasmic reticulum] + KLMA_20151_sp [endoplasmic reticulum] | several | - | - | -
KLMA_20151_export sp to cytosol | KLMA_20151_sp [endoplasmic reticulum] → KLMA 20151 sp [cytoplasm] | several | - | - | -
KLMA_20151_M9_Survaliancecplx formation of misfoled protein_Yos9p_Hrd1p_Hrd3p | 8 Ubiquitin for Transfer [cytoplasm] + KLMA_20151_M9_misf_G5 [endoplasmic reticulum] → 8 Ubiquitin [cytoplasm] + KLMA 20151 M9 misf G6 [cytoplasm] | several | - | - | -
KLMA 20151 M9 ERAD sec Dsk2p Rad23p Png1p Uba1p complex | KLMA 20151 M9 misf G6 [cytoplasm] → 6 N-acetyl-alpha-D-glucosamine 1-phosphate [cytoplasm] + 21 D-mannose [endoplasmic reticulum] + KLMA 20151 misfolding [cytoplasm] | several | - | - | -
KLMA 20151 M8 GNG G4 mature LDSV Arf1p Sec3p Sec5p Sec6p Sec8p Sec10p Sec15p Exo70p Exo84p Sec4p Chc1p Clc1p | H2O [cytoplasm] + GTP [cytoplasm] + KLMA 20151 M8 GNG G4 mature[Golgi] [Golgi] → H+ [cytoplasm] + phosphate [cytoplasm] + GDP [cytoplasm] + KLMA_20151_folding [cell envelope] | several | - | - | -
r_1414_7_fwd_complex_formation | KLMA_20151_folding [cell envelope] → r 1414 7 fwd complex [cytoplasm] | several | - | - | -
r_1414_7_rvs_complex_formation | KLMA_20151_folding [cell envelope] → r 1414 7 rvs complex [cytoplasm] | several | - | - | -
r_1415_19_fwd_complex_formation | KLMA_20151_folding [cell envelope] → r 1415 19 fwd complex [cytoplasm] | several | - | - | -
r_1415_19_rvs_complex_formation | KLMA_20151_folding [cell envelope] → r 1415 19 rvs complex [cytoplasm] | several | - | - | -
r_1425_21_fwd_complex_formation | KLMA_20151_folding [cell envelope] → r 1425 21 fwd complex [cytoplasm] | several | - | - | -
r_1425_21_rvs_complex_formation | KLMA_20151_folding [cell envelope] → r 1425 21 rvs complex [cytoplasm] | several | - | - | -
r_1435_19_fwd_complex_formation | KLMA_20151_folding [cell envelope] → r 1435 19 fwd complex [cytoplasm] | several | - | - | -
r_1435_19_rvs_complex_formation | KLMA_20151_folding [cell envelope] → r 1435 19 rvs complex [cytoplasm] | several | - | - | -
r_1436_19_fwd_complex_formation | KLMA_20151_folding [cell envelope] → r 1436 19 fwd complex [cytoplasm] | several | - | - | -
r_1436_19_rvs_complex_formation | KLMA_20151_folding [cell envelope] → r 1436 19 rvs complex [cytoplasm] | several | - | - | -
r_1441_19_fwd_complex_formation | KLMA_20151_folding [cell envelope] → r 1441 19 fwd complex [cytoplasm] | several | - | - | -
r_1441_19_rvs_complex_formation | KLMA_20151_folding [cell envelope] → r 1441 19 rvs complex [cytoplasm] | several | - | - | -
r_1447_8_fwd_complex_formation | KLMA_20151_folding [cell envelope] → r 1447 8 fwd complex [cytoplasm] | several | - | - | -
r_1447_8_rvs_complex_formation | KLMA_20151_folding [cell envelope] → r 1447 8 rvs complex [cytoplasm] | several | - | - | -
r_1452_23_fwd_complex_formation | KLMA_20151_folding [cell envelope] → r 1452 23 fwd complex [cytoplasm] | several | - | - | -
r_1452_23_rvs_complex_formation | KLMA_20151_folding [cell envelope] → r 1452 23 rvs complex [cytoplasm] | several | - | - | -
r_1453_21_fwd_complex_formation | KLMA_20151_folding [cell envelope] → r 1453 21 fwd complex [cytoplasm] | several | - | - | -
r_1453_21_rvs_complex_formation | KLMA_20151_folding [cell envelope] → r 1453 21 rvs complex [cytoplasm] | several | - | - | -
r_1455_19_fwd_complex_formation | KLMA_20151_folding [cell envelope] → r 1455 19 fwd complex [cytoplasm] | several | - | - | -
r_1455_19_rvs_complex_formation | KLMA_20151_folding [cell envelope] → r 1455 19 rvs complex [cytoplasm] | several | - | - | -
r_1457_17_fwd_complex_formation | KLMA_20151_folding [cell envelope] → r 1457 17 fwd complex [cytoplasm] | several | - | - | -
r_1457_17_rvs_complex_formation | KLMA_20151_folding [cell envelope] → r 1457 17 rvs complex [cytoplasm] | several | - | - | -
r_1458_22_fwd_complex_formation | KLMA_20151_folding [cell envelope] → r 1458 22 fwd complex [cytoplasm] | several | - | - | -
r_1458_22_rvs_complex_formation | KLMA_20151_folding [cell envelope] → r 1458 22 rvs complex [cytoplasm] | several | - | - | -
r_1459_22_fwd_complex_formation | KLMA_20151_folding [cell envelope] → r 1459 22 fwd complex [cytoplasm] | several | - | - | -
r_1459_22_rvs_complex_formation | KLMA_20151_folding [cell envelope] → r 1459 22 rvs complex [cytoplasm] | several | - | - | -
r_1460_27_fwd_complex_formation | KLMA_20151_folding [cell envelope] → r 1460 27 fwd complex [cytoplasm] | several | - | - | -
r_1460_27_rvs_complex_formation | KLMA_20151_folding [cell envelope] → r 1460 27 rvs complex [cytoplasm] | several | - | - | -
r_1464_28_fwd_complex_formation | KLMA_20151_folding [cell envelope] → r 1464 28 fwd complex [cytoplasm] | several | - | - | -
r_1464_28_rvs_complex_formation | KLMA_20151_folding [cell envelope] → r 1464 28 rvs complex [cytoplasm] | several | - | - | -
r_1465_21_fwd_complex_formation | KLMA_20151_folding [cell envelope] → r 1465 21 fwd complex [cytoplasm] | several | - | - | -
r_1465_21_rvs_complex_formation | KLMA_20151_folding [cell envelope] → r 1465 21 rvs complex [cytoplasm] | several | - | - | -
r_1467_20_fwd_complex_formation | KLMA_20151_folding [cell envelope] → r 1467 20 fwd complex [cytoplasm] | several | - | - | -
r_1467_20_rvs_complex_formation | KLMA_20151_folding [cell envelope] → r 1467 20 rvs complex [cytoplasm] | several | - | - | -
r_1468_21_fwd_complex_formation | KLMA_20151_folding [cell envelope] → r 1468 21 fwd complex [cytoplasm] | several | - | - | -
r_1468_21_rvs_complex_formation | KLMA_20151_folding [cell envelope] → r 1468 21 rvs complex [cytoplasm] | several | - | - | -
r_1469_21_fwd_complex_formation | KLMA_20151_folding [cell envelope] → r 1469 21 fwd complex [cytoplasm] | several | - | - | -
r_1469_21_rvs_complex_formation | KLMA_20151_folding [cell envelope] → r 1469 21 rvs complex [cytoplasm] | several | - | - | -
r_1471_22_fwd_complex_formation | KLMA_20151_folding [cell envelope] → r 1471 22 fwd complex [cytoplasm] | several | - | - | -
r_1471_22_rvs_complex_formation | KLMA_20151_folding [cell envelope] → r 1471 22 rvs complex [cytoplasm] | several | - | - | -
r_1472_22_fwd_complex_formation | KLMA_20151_folding [cell envelope] → r 1472 22 fwd complex [cytoplasm] | several | - | - | -
r_1472_22_rvs_complex_formation | KLMA_20151_folding [cell envelope] → r 1472 22 rvs complex [cytoplasm] | several | - | - | -
r_1473_22_fwd_complex_formation | KLMA_20151_folding [cell envelope] → r 1473 22 fwd complex [cytoplasm] | several | - | - | -
r_1473_22_rvs_complex_formation | KLMA_20151_folding [cell envelope] → r 1473 22 rvs complex [cytoplasm] | several | - | - | -
r_1474_22_fwd_complex_formation | KLMA_20151_folding [cell envelope] → r 1474 22 fwd complex [cytoplasm] | several | - | - | -
r_1474_22_rvs_complex_formation | KLMA_20151_folding [cell envelope] → r 1474 22 rvs complex [cytoplasm] | several | - | - | -
r_1475_21_fwd_complex_formation | KLMA_20151_folding [cell envelope] → r 1475 21 fwd complex [cytoplasm] | several | - | - | -
r_1475_21_rvs_complex_formation | KLMA_20151_folding [cell envelope] → r 1475 21 rvs complex [cytoplasm] | several | - | - | -
r_1478_25_fwd_complex_formation | KLMA_20151_folding [cell envelope] → r 1478 25 fwd complex [cytoplasm] | several | - | - | -
r_1478_25_rvs_complex_formation | KLMA_20151_folding [cell envelope] → r 1478 25 rvs complex [cytoplasm] | several | - | - | -
Importing KLMA_20158 into m | KLMA 20158 peptide [cytoplasm] → KLMA 20158 peptide [mitochondrion] | several | - | - | -
export KLMA_20158 subunit from m | KLMA 20158 subunit [mitochondrion] → KLMA 20158 subunit [cytoplasm] | several | - | - | -
Importing KLMA_20172 into m | KLMA 20172 peptide [cytoplasm] → KLMA 20172 peptide [mitochondrion] | several | - | - | -
export KLMA_20172 subunit from m | KLMA 20172 subunit [mitochondrion] → KLMA 20172 subunit [cytoplasm] | several | - | - | -
KLMA_20193_Post_translation_PSTA_sec_BIP_NEFS_complex | 21 ATP [cytoplasm] + 21 H2O [cytoplasm] + KLMA 20193 translocate 3 [cytoplasm] → 21 H+ [cytoplasm] + 21 ADP [cytoplasm] + 21 phosphate [cytoplasm] + KLMA_20193 [endoplasmic reticulum] | several | - | - | -
KLMA_20193_Survaliancecplx formation of misfoled protein_Yos9p_Hrd1p_Hrd3p | 8 Ubiquitin for Transfer [cytoplasm] + KLMA_20193_misf_G5 [endoplasmic reticulum] → 8 Ubiquitin [cytoplasm] + KLMA 20193 misf G6 [cytoplasm] | several | - | - | -
KLMA 20193 mature LDSV Arf1p Sec3p Sec5p Sec6p Sec8p Sec10p Sec15p Exo70p Exo84p Sec4p Chc1p Clc1p | H2O [cytoplasm] + GTP [cytoplasm] + KLMA 20193 mature[Golgi] [Golgi] → H+ [cytoplasm] + phosphate [cytoplasm] + GDP [cytoplasm] + KLMA_20193_folding [cell envelope] | several | - | - | -
r_1223_7_complex_formation | KLMA_20193_folding [cell envelope] → r 1223 7 complex [cytoplasm] | several | - | - | -
r_1225_7_complex_formation | KLMA_20193_folding [cell envelope] → r 1225 7 complex [cytoplasm] | several | - | - | -
r_1242_complex_formation | KLMA_20193_folding [cell envelope] → r 1242 complex [cytoplasm] | several | - | - | -
r_1281_complex_formation | KLMA_20193_folding [cell envelope] → r 1281 complex [cytoplasm] | several | - | - | -
r_1291_complex_formation | KLMA_20193_folding [cell envelope] → r 1291 complex [cytoplasm] | several | - | - | -
r_1292_complex_formation | KLMA_20193_folding [cell envelope] → r 1292 complex [cytoplasm] | several | - | - | -
r_1298_complex_formation | KLMA_20193_folding [cell envelope] → r 1298 complex [cytoplasm] | several | - | - | -
KLMA_20202_Post_translation_PSTA_sec_BIP_NEFS_complex | 12 ATP [cytoplasm] + 12 H2O [cytoplasm] + KLMA 20202 translocate 3 [cytoplasm] → 12 H+ [cytoplasm] + 12 ADP [cytoplasm] + 12 phosphate [cytoplasm] + KLMA_20202 [endoplasmic reticulum] | several | - | - | -
KLMA_20202_Survaliancecplx formation of misfoled protein_Yos9p_Hrd1p_Hrd3p | 8 Ubiquitin for Transfer [cytoplasm] + KLMA_20202_misf_G5 [endoplasmic reticulum] → 8 Ubiquitin [cytoplasm] + KLMA 20202 misf G6 [cytoplasm] | several | - | - | -
KLMA 20202 mature LDSV Arf1p Sec3p Sec5p Sec6p Sec8p Sec10p Sec15p Exo70p Exo84p Sec4p Chc1p Clc1p | H2O [cytoplasm] + GTP [cytoplasm] + KLMA 20202 mature[Golgi] [Golgi] → H+ [cytoplasm] + phosphate [cytoplasm] + GDP [cytoplasm] + KLMA_20202_folding [cell envelope] | several | - | - | -
r_0989_2_fwd_complex_formation | KLMA_20202_folding [cell envelope] → r 0989 2 fwd complex [cytoplasm] | several | - | - | -
r_0989_2_rvs_complex_formation | KLMA_20202_folding [cell envelope] → r 0989 2 rvs complex [cytoplasm] | several | - | - | -
r_0991_2_complex_formation | KLMA_20202_folding [cell envelope] → r 0991 2 complex [cytoplasm] | several | - | - | -
r_1001_2_fwd_complex_formation | KLMA_20202_folding [cell envelope] → r 1001 2 fwd complex [cytoplasm] | several | - | - | -
r_1001_2_rvs_complex_formation | KLMA_20202_folding [cell envelope] → r 1001 2 rvs complex [cytoplasm] | several | - | - | -
KLMA_20208_Post_translation_PSTA_sec_BIP_NEFS_complex | 11 ATP [cytoplasm] + 11 H2O [cytoplasm] + KLMA 20208 translocate 3 [cytoplasm] → 11 H+ [cytoplasm] + 11 ADP [cytoplasm] + 11 phosphate [cytoplasm] + KLMA_20208 [endoplasmic reticulum] | several | - | - | -
KLMA_20208_ERADM_sec_Sbh1p_Sss1p_Ssh1p_Cdc48p_Ubx2p_Ufd1p_Npl4p_complex | 8 Ubiquitin for Transfer [cytoplasm] + KLMA_20208_misf_G5 [endoplasmic reticulum] → 8 Ubiquitin [cytoplasm] + KLMA 20208 misf G6 [cytoplasm] | several | - | - | -
KLMA 20208 mature GLER COPI formation Arf1p Gea1p Gea2p Rer1p Erd2p Cop1p Sec26p Sec27p Sec21p Ret2p Sec28p Ret3p | 2 H2O [cytoplasm] + 2 GTP [cytoplasm] + KLMA 20208 mature[Golgi] [Golgi] → 2 H+ [cytoplasm] + 2 phosphate [cytoplasm] + 2 GDP [cytoplasm] + KLMA 20208 mature COPI G1 [cytoplasm] | several | - | - | -
KLMA 20208 mature GLER COPI uncoating and fission Rer1p Ret2p Cop1p Sec27p Sec21p Bet1p | KLMA 20208 mature COPI G1 [cytoplasm] → KLMA_20208_mature [endoplasmic reticulum] | several | - | - | -
KLMA_20208_mature_GLER3_final demand | KLMA_20208_mature [endoplasmic reticulum] → KLMA_20208_folding [endoplasmic reticulum membrane] | several | - | - | -
r_0350_complex_formation | KLMA_20208_folding [endoplasmic reticulum membrane] → r 0350 complex [cytoplasm] | several | - | - | -
r_0352_complex_formation | KLMA_20208_folding [endoplasmic reticulum membrane] → r 0352 complex [cytoplasm] | several | - | - | -
r_1128_complex_formation | KLMA_20208_folding [endoplasmic reticulum membrane] → r 1128 complex [cytoplasm] | several | - | - | -
KLMA_20221 Signal peptidase | H2O [cytoplasm] + KLMA 20221 translocate 3 [cytoplasm] → KLMA_20221 [endoplasmic reticulum] + KLMA_20221_sp [endoplasmic reticulum] | several | - | - | -
KLMA_20221_export sp to cytosol | KLMA_20221_sp [endoplasmic reticulum] → KLMA 20221 sp [cytoplasm] | several | - | - | -
KLMA_20221_M9_Survaliancecplx formation of misfoled protein_Yos9p_Hrd1p_Hrd3p | 8 Ubiquitin for Transfer [cytoplasm] + KLMA_20221_M9_misf_G5 [endoplasmic reticulum] → 8 Ubiquitin [cytoplasm] + KLMA 20221 M9 misf G6 [cytoplasm] | several | - | - | -
KLMA 20221 M9 ERAD sec Dsk2p Rad23p Png1p Uba1p complex | KLMA 20221 M9 misf G6 [cytoplasm] → 4 N-acetyl-alpha-D-glucosamine 1-phosphate [cytoplasm] + 14 D-mannose [endoplasmic reticulum] + KLMA 20221 misfolding [cytoplasm] | several | - | - | -
KLMA 20221 M8 GNG G4 mature LDSV Arf1p Sec3p Sec5p Sec6p Sec8p Sec10p Sec15p Exo70p Exo84p Sec4p Chc1p Clc1p | H2O [cytoplasm] + GTP [cytoplasm] + KLMA 20221 M8 GNG G4 mature[Golgi] [Golgi] → H+ [cytoplasm] + phosphate [cytoplasm] + GDP [cytoplasm] + KLMA_20221_folding [cell envelope] | several | - | - | -
r_1394_7_fwd_complex_formation | KLMA_20221_folding [cell envelope] → r 1394 7 fwd complex [cytoplasm] | several | - | - | -
r_1394_7_rvs_complex_formation | KLMA_20221_folding [cell envelope] → r 1394 7 rvs complex [cytoplasm] | several | - | - | -
r_1396_3_complex_formation | KLMA_20221_folding [cell envelope] → r 1396 3 complex [cytoplasm] | several | - | - | -
r_1404_3_complex_formation | KLMA_20221_folding [cell envelope] → r 1404 3 complex [cytoplasm] | several | - | - | -
Importing KLMA_20243 into m | KLMA 20243 peptide [cytoplasm] → KLMA 20243 peptide [mitochondrion] | several | - | - | -
export KLMA_20243 subunit from m | KLMA 20243 subunit [mitochondrion] → KLMA 20243 subunit [cytoplasm] | several | - | - | -
Importing KLMA_20244 into mm | KLMA 20244 peptide [cytoplasm] → KLMA_20244_peptide [mitochondrial membrane] | several | - | - | -
export KLMA_20244 subunit from mm | KLMA_20244_subunit [mitochondrial membrane] → KLMA 20244 subunit [cytoplasm] | several | - | - | -
KLMA_20258_Post_translation_PSTA_sec_BIP_NEFS_complex | 13 ATP [cytoplasm] + 13 H2O [cytoplasm] + KLMA 20258 translocate 3 [cytoplasm] → 13 H+ [cytoplasm] + 13 ADP [cytoplasm] + 13 phosphate [cytoplasm] + KLMA_20258 [endoplasmic reticulum] | several | - | - | -
KLMA_20258_Survaliancecplx formation of misfoled protein_Yos9p_Hrd1p_Hrd3p | 8 Ubiquitin for Transfer [cytoplasm] + KLMA_20258_misf_G5 [endoplasmic reticulum] → 8 Ubiquitin [cytoplasm] + KLMA 20258 misf G6 [cytoplasm] | several | - | - | -
KLMA 20258 mature LDSV Arf1p Sec3p Sec5p Sec6p Sec8p Sec10p Sec15p Exo70p Exo84p Sec4p Chc1p Clc1p | H2O [cytoplasm] + GTP [cytoplasm] + KLMA 20258 mature[Golgi] [Golgi] → H+ [cytoplasm] + phosphate [cytoplasm] + GDP [cytoplasm] + KLMA_20258_folding [cell envelope] | several | - | - | -
r_1341_1_fwd_complex_formation | KLMA_20258_folding [cell envelope] → r 1341 1 fwd complex [cytoplasm] | several | - | - | -
r_1341_1_rvs_complex_formation | KLMA_20258_folding [cell envelope] → r 1341 1 rvs complex [cytoplasm] | several | - | - | -
r_1372_1_fwd_complex_formation | KLMA_20258_folding [cell envelope] → r 1372 1 fwd complex [cytoplasm] | several | - | - | -
r_1372_1_rvs_complex_formation | KLMA_20258_folding [cell envelope] → r 1372 1 rvs complex [cytoplasm] | several | - | - | -
r_1389_1_fwd_complex_formation | KLMA_20258_folding [cell envelope] → r 1389 1 fwd complex [cytoplasm] | several | - | - | -
r_1389_1_rvs_complex_formation | KLMA_20258_folding [cell envelope] → r 1389 1 rvs complex [cytoplasm] | several | - | - | -
r_1478_8_fwd_complex_formation | KLMA_20258_folding [cell envelope] → r 1478 8 fwd complex [cytoplasm] | several | - | - | -
r_1478_8_rvs_complex_formation | KLMA_20258_folding [cell envelope] → r 1478 8 rvs complex [cytoplasm] | several | - | - | -
KLMA_20262_Post_translation_PSTA_sec_BIP_NEFS_complex | 7 ATP [cytoplasm] + 7 H2O [cytoplasm] + KLMA 20262 translocate 3 [cytoplasm] → 7 H+ [cytoplasm] + 7 ADP [cytoplasm] + 7 phosphate [cytoplasm] + KLMA_20262 [endoplasmic reticulum] | several | - | - | -
KLMA_20262_Survaliancecplx formation of misfoled protein_Yos9p_Hrd1p_Hrd3p | 8 Ubiquitin for Transfer [cytoplasm] + KLMA_20262_misf_G5 [endoplasmic reticulum] → 8 Ubiquitin [cytoplasm] + KLMA 20262 misf G6 [cytoplasm] | several | - | - | -
KLMA 20262 mature LDSV Arf1p Sec3p Sec5p Sec6p Sec8p Sec10p Sec15p Exo70p Exo84p Sec4p Chc1p Clc1p | H2O [cytoplasm] + GTP [cytoplasm] + KLMA 20262 mature[Golgi] [Golgi] → H+ [cytoplasm] + phosphate [cytoplasm] + GDP [cytoplasm] + KLMA_20262_folding [cell envelope] | several | - | - | -